output_pathwaytools_CFT073 (PaulineGHG/aucomana): hypoglycin biosynthesis
Organism: an organism or community that the file does not name
4 reactions and 6 genes.

1. L-serine dehydratase 1 (RXN-15122)
   L-threonine → (2Z)-2-aminobut-2-enoate + H2O + H+  (cytosol)
   Genes: (c4694) or (c3875) or (c3365) or (c2219) or (c3870)

2. RXN-15121
   (2Z)-2-aminobut-2-enoate → 2-iminobutanoate  (cytosol)

3. RXN-15123
   2-iminobutanoate + H2O + H+ → 2-oxobutanoate + ammonium  (cytosol)

4. Gamma-glutamyltranspeptidase precursor (RXN-9157)
   glutathione + hypoglycin A → hypoglycin B + L-cysteinylglycine  (cytosol)
   Genes: c4236